Biosynthesis of secondary metabolites - Pseudomonas marginalis (part 2 of 2)
KEGG pathway pmab01110
Organism: Pseudomonas marginalis (Prokaryotes > Bacteria > other Gammaproteobacteria > Pseudomonas)
Derived from the reference map by orthology, which does not show that the pathway is active here.
Only part of this genome's gene assignments is listed here.

## Further reactions
3-Dehydroshikimate <=> 3,4-Dihydroxybenzoate. 3-Dehydroshikimate <=> 3,4-Dihydroxybenzoate + H2O (R01627, EC 4.2.1.118). Catalysed by 3-dehydroshikimate dehydratase: quiC (U0037_26940).
L-Glutamate + L-Cysteine => gamma-L-Glutamyl-L-cysteine. ATP + L-Glutamate + L-Cysteine <=> ADP + Orthophosphate + gamma-L-Glutamyl-L-cysteine (R00894, EC 6.3.2.2). Catalysed by glutamate---cysteine ligase: gshA (U0037_01295).
trans,trans-Farnesyl diphosphate <=> di-trans,poly-cis-Undecaprenyl diphosphate. trans,trans-Farnesyl diphosphate + 8 Isopentenyl diphosphate <=> di-trans,poly-cis-Undecaprenyl diphosphate + 8 Diphosphate (R06447, EC 2.5.1.31). Catalysed by undecaprenyl diphosphate synthase: uppS (U0037_06365).
Acyl-carrier protein + Malonyl-CoA <=> Malonyl-[acyl-carrier protein]. Malonyl-CoA + Acyl-carrier protein <=> CoA + Malonyl-[acyl-carrier protein] (R01626, EC 2.3.1.39). Catalysed by [acyl-carrier-protein] S-malonyltransferase: fabD (U0037_23565).
Acetyl-CoA <=> Malonyl-CoA. ATP + Acetyl-CoA + HCO3- <=> ADP + Orthophosphate + Malonyl-CoA (R00742, EC 6.4.1.2). Catalysed by acetyl-CoA carboxylase carboxyl transferase subunit beta: accD (U0037_20985); acetyl-CoA carboxylase biotin carboxyl carrier protein: U0037_10015.
Acetaldehyde <=> Acetate. Acetaldehyde + NAD+ + H2O <=> Acetate + NADH + H+ (R00710, EC 1.2.1.3). Catalysed by aldehyde dehydrogenase (NAD+): U0037_15445, U0037_20270.
cis-beta-D-Glucosyl-2-hydroxycinnamate <=> cis-2-Hydroxycinnamate. cis-beta-D-Glucosyl-2-hydroxycinnamate + H2O <=> cis-2-Hydroxycinnamate + D-Glucose (R04998, EC 3.2.1.21). Catalysed by beta-glucosidase: bglX (U0037_06980).
Malonyl-CoA <=> Dodecanoyl-[acyl-carrier protein]. Malonyl-CoA + Acetyl-CoA <=> Dodecanoyl-[acyl-carrier protein] (R11671). Catalysed by 3-oxoacyl-[acyl-carrier protein] reductase: fabG (U0037_23560); [acyl-carrier-protein] S-malonyltransferase: fabD.
4-Hydroxybenzoyl-CoA <=> 4-Hydroxybenzoate. 4-Hydroxybenzoyl-CoA + H2O <=> 4-Hydroxybenzoate + CoA (R01301, EC 3.1.2.23). Catalysed by 4-hydroxybenzoyl-CoA thioesterase: ybgC (U0037_24590).
L-Aspartate <=> Oxaloacetate. L-Aspartate + 2-Oxoglutarate <=> Oxaloacetate + L-Glutamate (R00355, EC 2.6.1.1). Catalysed by aspartate aminotransferase: U0037_21550.
Pyruvate <=> Phosphoenolpyruvate. ATP + Pyruvate + H2O <=> AMP + Phosphoenolpyruvate + Orthophosphate (R00199, EC 2.7.9.2). Catalysed by pyruvate, water dikinase: ppsA (U0037_23135).
Pyruvate <=> Phosphoenolpyruvate. ATP + Pyruvate <=> ADP + Phosphoenolpyruvate (R00200, EC 2.7.1.40). Catalysed by pyruvate kinase: pyk (U0037_08990), pyk (U0037_24770).
Pyruvate <=> Acetyl-CoA. Pyruvate + CoA + NAD+ <=> Acetyl-CoA + CO2 + NADH + H+ (R00209, EC 1.2.1.104). Catalysed by pyruvate dehydrogenase E1 component: aceE (U0037_02305), aceE (U0037_15955), aceE (U0037_19575); dihydrolipoyl dehydrogenase: lpdA; pyruvate dehydrogenase E2 component (dihydrolipoyllysine-residue acetyltransferase): aceF (U0037_02300).
4-Coumarate <=> 4-Hydroxystyrene. 4-Coumarate <=> 4-Hydroxystyrene + CO2 (R02952, EC 4.1.1.102). Catalysed by flavin prenyltransferase: ubiX.
L-Tyrosine <=> 3-(4-Hydroxyphenyl)pyruvate. L-Tyrosine + 2-Oxoglutarate <=> 3-(4-Hydroxyphenyl)pyruvate + L-Glutamate (R00734, EC 2.6.1.1). Catalysed by aspartate aminotransferase: U0037_21550.
Dimethylallyl diphosphate <=> tRNA containing 6-isopentenyladenosine. Dimethylallyl diphosphate + tRNA adenine <=> Diphosphate + tRNA containing 6-isopentenyladenosine (R01122, EC 2.5.1.75). Catalysed by tRNA dimethylallyltransferase: miaA (U0037_02595).
Dimethylallyl diphosphate <=> 1-Hydroxy-2-methyl-2-butenyl 4-diphosphate. Dimethylallyl diphosphate + 2 Oxidized ferredoxin + H2O <=> 1-Hydroxy-2-methyl-2-butenyl 4-diphosphate + 2 Reduced ferredoxin + 2 H+ (R08210, EC 1.17.7.4). Catalysed by 4-hydroxy-3-methylbut-2-en-1-yl diphosphate reductase: ispH.
Menaquinone <=> Menaquinol. Menaquinone + H+ + NADH <=> Menaquinol + NAD+ (R02964, EC 1.6.5.2). Catalysed by NAD(P)H dehydrogenase (quinone): U0037_13870; NAD(P)H dehydrogenase (quinone): wrbA (U0037_18895).
Phylloquinol <=> Phylloquinone. Phylloquinone + NADH + H+ <=> Phylloquinol + NAD+ (R03816, EC 1.6.5.2). Catalysed by NAD(P)H dehydrogenase (quinone): U0037_13870; NAD(P)H dehydrogenase (quinone): wrbA.
L-Valine <=> 3-Methyl-2-oxobutanoic acid. L-Valine + H2O + NAD+ <=> 3-Methyl-2-oxobutanoic acid + Ammonia + NADH + H+ (R01434, EC 1.4.1.9). Catalysed by leucine dehydrogenase: U0037_05175.
L-Isoleucine <=> (S)-3-Methyl-2-oxopentanoic acid. L-Isoleucine + NAD+ + H2O <=> (S)-3-Methyl-2-oxopentanoic acid + Ammonia + NADH + H+ (R02196, EC 1.4.1.9). Catalysed by leucine dehydrogenase: U0037_05175.
2-Oxoglutarate <=> Succinyl-CoA. 2-Oxoglutarate + CoA + NAD+ <=> Succinyl-CoA + CO2 + NADH + H+ (R08549, EC 1.2.1.105). Catalysed by dihydrolipoyl dehydrogenase: lpdA; 2-oxoglutarate dehydrogenase E2 component (dihydrolipoamide succinyltransferase): odhB (U0037_09100).
L-Glutamate <=> 2-Oxoglutarate. 2 L-Glutamate + NADP+ <=> L-Glutamine + 2-Oxoglutarate + NADPH + H+ (R00114, EC 1.4.1.13). Catalysed by glutamate synthase (NADPH) large chain: gltB (U0037_02075).
L-Glutamate <=> L-Glutamyl 5-phosphate. ATP + L-Glutamate <=> ADP + L-Glutamyl 5-phosphate (R00239, EC 2.7.2.11). Catalysed by glutamate 5-kinase: proB (U0037_25900).
L-Glutamate <=> N-Acetyl-L-glutamate. Acetyl-CoA + L-Glutamate <=> CoA + N-Acetyl-L-glutamate (R00259, EC 2.3.1.1). Catalysed by glutamate N-acetyltransferase / amino-acid N-acetyltransferase: argJ (U0037_24685); amino-acid N-acetyltransferase: argA (U0037_29450).
N-Acetyl-L-glutamate <=> N-Acetyl-L-glutamate 5-phosphate. ATP + N-Acetyl-L-glutamate <=> ADP + N-Acetyl-L-glutamate 5-phosphate (R02649, EC 2.7.2.8). Catalysed by acetylglutamate kinase: argB (U0037_30075).
Uroporphyrinogen I <=> Coproporphyrinogen I. Uroporphyrinogen I <=> Coproporphyrinogen I + 4 CO2 (R04972, EC 4.1.1.37). Catalysed by uroporphyrinogen decarboxylase: hemE.
Heme <=> Heme O. Heme + H2O + trans,trans-Farnesyl diphosphate <=> Heme O + Diphosphate (R07411, EC 2.5.1.141). Catalysed by heme o synthase: cyoE (U0037_00330), cyoE (U0037_25730).
L-Serine <=> Pyruvate. L-Serine <=> Pyruvate + Ammonia (R00220, EC 4.3.1.17, 4.3.1.19). Catalysed by L-serine dehydratase: U0037_24515; threonine dehydratase: ilvA (U0037_13695), ilvA (U0037_29255).
L-Serine <=> O-Phospho-L-serine. O-Phospho-L-serine + H2O <=> L-Serine + Orthophosphate (R00582, EC 3.1.3.3). Catalysed by phosphoserine phosphatase: U0037_04310; phosphoserine / homoserine phosphotransferase: thrH.
O-Phospho-L-serine <=> 3-Phosphonooxypyruvate. O-Phospho-L-serine + 2-Oxoglutarate <=> 3-Phosphonooxypyruvate + L-Glutamate (R04173, EC 2.6.1.52). Catalysed by phosphoserine aminotransferase: serC (U0037_08205).
L-Cystathionine <=> L-Homocysteine. L-Cystathionine + H2O <=> L-Homocysteine + Ammonia + Pyruvate (R01286, EC 4.4.1.13). Catalysed by cysteine-S-conjugate beta-lyase: metC (U0037_11255); cysteine-S-conjugate beta-lyase: U0037_13975.
L-Homocysteine <=> L-Methionine. 5-Methyltetrahydrofolate + L-Homocysteine <=> Tetrahydrofolate + L-Methionine (R00946, EC 2.1.1.13). Catalysed by 5-methyltetrahydrofolate--homocysteine methyltransferase: metH (U0037_13335).
2-(2'-Methylthio)ethylmalic acid <=> 3-(2'-Methylthio)ethylmalic acid (R08620, EC 4.2.1.170). Catalysed by 3-isopropylmalate/(R)-2-methylmalate dehydratase large subunit: leuC.
L-Homocysteine <=> L-Methionine. 5-Methyltetrahydropteroyltri-L-glutamate + L-Homocysteine <=> Tetrahydropteroyltri-L-glutamate + L-Methionine (R04405, EC 2.1.1.14). Catalysed by 5-methyltetrahydropteroyltriglutamate--homocysteine methyltransferase: metE (U0037_17845).
2-Phospho-D-glycerate <=> Phosphoenolpyruvate. 2-Phospho-D-glycerate <=> Phosphoenolpyruvate + H2O (R00658, EC 4.2.1.11). Catalysed by enolase 1/2/3: eno (U0037_06445), eno (U0037_09545).
2-Phospho-D-glycerate <=> 3-Phospho-D-glycerate (R01518, EC 5.4.2.12). Catalysed by 2,3-bisphosphoglycerate-independent phosphoglycerate mutase: gpmI (U0037_01690).
Ammonia <=> L-Glutamine. L-Glutamine + H2O <=> L-Glutamate + Ammonia (R00256, EC 3.5.1.2, 6.3.5.5). Catalysed by glutaminase: glsB (U0037_17930); carbamoyl-phosphate synthase large subunit: carB; carbamoyl-phosphate synthase small subunit: carA.
L-Proline <=> (S)-1-Pyrroline-5-carboxylate. L-Proline + NAD+ <=> (S)-1-Pyrroline-5-carboxylate + NADH + H+ (R01248, EC 1.5.1.2). Catalysed by pyrroline-5-carboxylate reductase: proC (U0037_28965).
L-Proline <=> (S)-1-Pyrroline-5-carboxylate. L-Proline + NADP+ <=> (S)-1-Pyrroline-5-carboxylate + NADPH + H+ (R01251, EC 1.5.1.2). Catalysed by pyrroline-5-carboxylate reductase: proC.
L-Proline <=> (S)-1-Pyrroline-5-carboxylate. L-Proline + Quinone <=> (S)-1-Pyrroline-5-carboxylate + Hydroquinone (R01253, EC 1.5.5.2). Catalysed by RHH-type transcriptional regulator, proline utilization regulon repressor / proline dehydrogenase / delta 1-pyrroline-5-carboxylate dehydrogenase: putA (U0037_02260).
ATP + Glycerol <=> ADP + sn-Glycerol 3-phosphate (R00847, EC 2.7.1.30). Catalysed by glycerol kinase: glpK (U0037_05730), U0037_18595.
Links D-Glyceraldehyde and D-Glycerate. D-Glyceraldehyde + NAD+ + H2O <=> D-Glycerate + NADH + H+ (R01752, EC 1.2.1.3). Catalysed by aldehyde dehydrogenase (NAD+): U0037_15445, U0037_20270.
CDP-diacylglycerol <=> Phosphatidylserine. CDP-diacylglycerol + L-Serine <=> CMP + Phosphatidylserine (R01800, EC 2.7.8.8). Catalysed by CDP-diacylglycerol---serine O-phosphatidyltransferase: pssA (U0037_14570); CDP-diacylglycerol---serine O-phosphatidyltransferase: pssA (U0037_26180).
Phosphatidylserine <=> Phosphatidylethanolamine. Phosphatidylserine <=> Phosphatidylethanolamine + CO2 (R02055, EC 4.1.1.65). Catalysed by phosphatidylserine decarboxylase: asd (U0037_02525).
Phosphatidate <=> CDP-diacylglycerol. CTP + Phosphatidate <=> Diphosphate + CDP-diacylglycerol (R01799, EC 2.7.7.41). Catalysed by phosphatidate cytidylyltransferase: U0037_30690.
Phosphatidate <=> 1-Acyl-sn-glycerol 3-phosphate. Phosphatidate + CoA <=> 1-Acyl-sn-glycerol 3-phosphate + Acyl-CoA (R02241, EC 2.3.1.51). Catalysed by 1-acyl-sn-glycerol-3-phosphate acyltransferase: U0037_00040.
ADP <=> ATP. ATP + NDP <=> ADP + Nucleoside triphosphate (R00331, EC 2.7.4.6). Catalysed by nucleoside-diphosphate kinase: ndk (U0037_25335).
N-Acetyl-L-glutamate 5-semialdehyde <=> N-Acetyl-L-glutamate 5-phosphate. N-Acetyl-L-glutamate 5-semialdehyde + Orthophosphate + NADP+ <=> N-Acetyl-L-glutamate 5-phosphate + NADPH + H+ (R03443, EC 1.2.1.38). Catalysed by N-acetyl-gamma-glutamyl-phosphate reductase: argC (U0037_27890).
L-Ornithine <=> Putrescine. L-Ornithine <=> Putrescine + CO2 (R00670, EC 4.1.1.17). Catalysed by ornithine decarboxylase: U0037_04100.
sn-Glycerol 3-phosphate <=> Glycerone phosphate. sn-Glycerol 3-phosphate + NAD+ <=> Glycerone phosphate + NADH + H+ (R00842, EC 1.1.1.94). Catalysed by glycerol-3-phosphate dehydrogenase (NAD(P)+): U0037_09195.
sn-Glycerol 3-phosphate <=> Glycerone phosphate. sn-Glycerol 3-phosphate + NADP+ <=> Glycerone phosphate + NADPH + H+ (R00844, EC 1.1.1.94). Catalysed by glycerol-3-phosphate dehydrogenase (NAD(P)+): U0037_09195.
sn-Glycerol 3-phosphate <=> Glycerone phosphate. sn-Glycerol 3-phosphate + FAD <=> Glycerone phosphate + FADH2 (R00848, EC 1.1.5.3). Catalysed by glycerol-3-phosphate dehydrogenase: glpD (U0037_05720).
sn-Glycerol 3-phosphate <=> 1-Acyl-sn-glycerol 3-phosphate. sn-Glycerol 3-phosphate + Acyl-CoA <=> 1-Acyl-sn-glycerol 3-phosphate + CoA (R00851, EC 2.3.1.15). Catalysed by glycerol-3-phosphate O-acyltransferase: plsB (U0037_06270).
sn-Glycerol 3-phosphate <=> 1-Acyl-sn-glycerol 3-phosphate. Acyl phosphate + sn-Glycerol 3-phosphate <=> 1-Acyl-sn-glycerol 3-phosphate + Orthophosphate (R12241, EC 2.3.1.275). Catalysed by acyl phosphate:glycerol-3-phosphate acyltransferase: plsY (U0037_28090).
D-Ribulose 5-phosphate <=> D-Xylulose 5-phosphate (R01529, EC 5.1.3.1). Catalysed by ribulose-phosphate 3-epimerase: rpe (U0037_27965).
2-Polyprenyl-6-methoxyphenol <=> 2-Polyprenyl-6-methoxy-1,4-benzoquinone. 2-Polyprenyl-6-methoxyphenol + Oxygen <=> 2-Polyprenyl-6-methoxy-1,4-benzoquinone + H2O (R08773, EC 1.14.13.-). Catalysed by 2-octaprenyl-6-methoxyphenol hydroxylase: ubiH.
2-Polyprenyl-6-methoxy-1,4-benzoquinone <=> 2-Polyprenyl-3-methyl-6-methoxy-1,4-benzoquinone. 2-Polyprenyl-6-methoxy-1,4-benzoquinone + S-Adenosyl-L-methionine <=> 2-Polyprenyl-3-methyl-6-methoxy-1,4-benzoquinone + S-Adenosyl-L-homocysteine (R08774). Catalysed by demethylmenaquinone methyltransferase / 2-methoxy-6-polyprenyl-1,4-benzoquinol methylase: ubiE.
2-Polyprenyl-3-methyl-6-methoxy-1,4-benzoquinone <=> 2-Polyprenyl-3-methyl-5-hydroxy-6-methoxy-1,4-benzoquinone. 2-Polyprenyl-3-methyl-6-methoxy-1,4-benzoquinone + Reduced acceptor + Oxygen <=> 2-Polyprenyl-3-methyl-5-hydroxy-6-methoxy-1,4-benzoquinone + Acceptor + H2O (R08775, EC 1.14.13.-). Catalysed by 3-demethoxyubiquinol 3-hydroxylase: coq7.
D-Fructose 1,6-bisphosphate <=> Glycerone phosphate + D-Glyceraldehyde 3-phosphate (R01068, EC 4.1.2.13). Catalysed by fructose-bisphosphate aldolase, class II: fba (U0037_28660).
D-Glyceraldehyde 3-phosphate <=> Glycerone phosphate (R01015, EC 5.3.1.1). Catalysed by triosephosphate isomerase (TIM): tpiA (U0037_26385).
D-Ribose 5-phosphate <=> D-Ribulose 5-phosphate (R01056, EC 5.3.1.6). Catalysed by ribose 5-phosphate isomerase A: rpiA (U0037_29260).
D-Glyceraldehyde 3-phosphate + Sedoheptulose 7-phosphate <=> D-Erythrose 4-phosphate + D-Fructose 6-phosphate. Sedoheptulose 7-phosphate + D-Glyceraldehyde 3-phosphate <=> D-Erythrose 4-phosphate + D-Fructose 6-phosphate (R08575, EC 2.2.1.2). Catalysed by transaldolase: tal (U0037_07905), tal (U0037_18640).
L-2-Aminoadipate <=> 2-Oxoadipate. L-2-Aminoadipate + 2-Oxoglutarate <=> 2-Oxoadipate + L-Glutamate (R01939, EC 2.6.1.39). Catalysed by 2-aminoadipate transaminase: U0037_21840.
2-Oxoadipate <=> Glutaryl-CoA. 2-Oxoadipate + CoA + NAD+ <=> Glutaryl-CoA + CO2 + NADH + H+ (R01933, EC 1.2.1.-). Catalysed by dihydrolipoyl dehydrogenase: lpdA; 2-oxoglutarate dehydrogenase E2 component (dihydrolipoamide succinyltransferase): odhB.
Indole <=> L-Tryptophan. L-Serine + Indole <=> L-Tryptophan + H2O (R00674, EC 4.2.1.20). Catalysed by tryptophan synthase alpha chain: trpA.
L-Arginine <=> Urea + L-Ornithine. L-Arginine + H2O <=> L-Ornithine + Urea (R00551, EC 3.5.3.1). Catalysed by arginase: U0037_16295.
L-Arginine <=> L-Citrulline. L-Arginine + H2O <=> L-Citrulline + Ammonia (R00552, EC 3.5.3.6). Catalysed by arginine deiminase: arcA (U0037_24480).
L-Arginine <=> Agmatine. L-Arginine <=> Agmatine + CO2 (R00566, EC 4.1.1.19). Catalysed by arginine decarboxylase: speA (U0037_03110).
Agmatine <=> N-Carbamoylputrescine. Agmatine + H2O <=> N-Carbamoylputrescine + Ammonia (R01416, EC 3.5.3.12). Catalysed by agmatine deiminase: aguA (U0037_01470).
(S)-Malate <=> Oxaloacetate. (S)-Malate + Quinone <=> Oxaloacetate + Hydroquinone (R00361, EC 1.1.5.4). Catalysed by malate dehydrogenase (quinone): mqo (U0037_04565), mqo (U0037_08055).
D-Glucose 1-phosphate <=> alpha-D-Glucose 6-phosphate (R00959, EC 5.4.2.2). Catalysed by phosphoglucomutase: pgm (U0037_15790).
alpha-D-Glucose 6-phosphate <=> beta-D-Glucose 6-phosphate (R02739, EC 5.1.3.15, 5.3.1.9). Catalysed by glucose-6-phosphate 1-epimerase: U0037_30390; glucose-6-phosphate isomerase: pgi (U0037_26305).
beta-D-Glucose 6-phosphate <=> D-Glucono-1,5-lactone 6-phosphate. beta-D-Glucose 6-phosphate + NADP+ <=> D-Glucono-1,5-lactone 6-phosphate + NADPH + H+ (R02736, EC 1.1.1.363, 1.1.1.49). Catalysed by glucose-6-phosphate 1-dehydrogenase: zwf (U0037_13480), zwf (U0037_24235).
D-Glucono-1,5-lactone 6-phosphate <=> 6-Phospho-D-gluconate. D-Glucono-1,5-lactone 6-phosphate + H2O <=> 6-Phospho-D-gluconate (R02035, EC 3.1.1.31). Catalysed by 6-phosphogluconolactonase: pgl (U0037_24230).
6-Phospho-D-gluconate <=> D-Ribulose 5-phosphate. 6-Phospho-D-gluconate + NADP+ <=> D-Ribulose 5-phosphate + CO2 + NADPH + H+ (R01528, EC 1.1.1.44). Catalysed by 6-phosphogluconate dehydrogenase: gnd (U0037_13475).
6-Phospho-D-gluconate <=> D-Ribulose 5-phosphate. 6-Phospho-D-gluconate + NAD+ <=> D-Ribulose 5-phosphate + CO2 + NADH + H+ (R10221, EC 1.1.1.343). Catalysed by 6-phosphogluconate dehydrogenase: gnd.
beta-D-Glucose 6-phosphate <=> D-Glucono-1,5-lactone 6-phosphate. beta-D-Glucose 6-phosphate + NAD+ <=> D-Glucono-1,5-lactone 6-phosphate + NADH + H+ (R10907, EC 1.1.1.363). Catalysed by glucose-6-phosphate 1-dehydrogenase: zwf.
alpha-D-Glucose 6-phosphate <=> beta-D-Fructose 6-phosphate (R02740, EC 5.3.1.9). Catalysed by glucose-6-phosphate isomerase: pgi.
alpha-D-Glucose 6-phosphate <=> D-Fructose 6-phosphate (R13199, EC 5.3.1.9). Catalysed by glucose-6-phosphate isomerase: pgi.
D-Glucose 1-phosphate <=> D-Glucose 6-phosphate (R08639, EC 5.4.2.2). Catalysed by phosphoglucomutase: pgm.
D-Glucose 6-phosphate <=> D-Glucose. ATP + D-Glucose <=> ADP + D-Glucose 6-phosphate (R00299, EC 2.7.1.2). Catalysed by glucokinase: U0037_24840.
D-Glucose 6-phosphate <=> D-Fructose 6-phosphate (R00771, EC 5.3.1.9). Catalysed by glucose-6-phosphate isomerase: pgi.
1D-myo-Inositol 3-phosphate <=> myo-Inositol. 1D-myo-Inositol 3-phosphate + H2O <=> myo-Inositol + Orthophosphate (R01187, EC 3.1.3.25). Catalysed by myo-inositol-1(or 4)-monophosphatase: suhB (U0037_25390).
Starch <=> D-Glucose 1-phosphate. Starch + Orthophosphate <=> Amylose + D-Glucose 1-phosphate (R02111, EC 2.4.1.1). Catalysed by glycogen phosphorylase: U0037_01765; 4-alpha-glucanotransferase: malQ (U0037_16835).
Starch <=> Maltose + Dextrin. Starch <=> Dextrin + Maltose (R02112, EC 3.2.1.1). Catalysed by maltose alpha-D-glucosyltransferase / alpha-amylase: treS (U0037_13825).
Maltodextrin <=> Maltose. Maltodextrin + H2O <=> Maltose (R11262, EC 3.2.1.1). Catalysed by maltose alpha-D-glucosyltransferase / alpha-amylase: treS.
Succinate <=> Succinyl-CoA. ATP + Succinate + CoA <=> ADP + Orthophosphate + Succinyl-CoA (R00405, EC 6.2.1.5). Catalysed by succinyl-CoA synthetase alpha subunit: sucD (U0037_09115); succinyl-CoA synthetase beta subunit: sucC (U0037_09110).
Succinate <=> Fumarate. Quinone + Succinate <=> Hydroquinone + Fumarate (R02164, EC 1.3.5.1). Catalysed by succinate dehydrogenase flavoprotein subunit: sdhA (U0037_09085); succinate dehydrogenase cytochrome b subunit: sdhC (U0037_09075); succinate dehydrogenase membrane anchor subunit: sdhD (U0037_09080).
L-Threonine <=> 2-Oxobutanoate. L-Threonine <=> 2-Oxobutanoate + Ammonia (R00996, EC 4.3.1.19). Catalysed by threonine dehydratase: ilvA.
Fe-coproporphyrin III <=> Coproporphyrin III. Fe-coproporphyrin III + 2 H+ <=> Coproporphyrin III + Fe2+ (R11329, EC 4.99.1.9). Catalysed by protoporphyrin/coproporphyrin ferrochelatase: hemH.
AMP <=> ADP. ATP + AMP <=> 2 ADP (R00127, EC 2.7.4.3). Catalysed by adenylate kinase: adk (U0037_06205).
IMP <=> 1-(5'-Phosphoribosyl)-5-formamido-4-imidazolecarboxamide. IMP + H2O <=> 1-(5'-Phosphoribosyl)-5-formamido-4-imidazolecarboxamide (R01127, EC 3.5.4.10). Catalysed by phosphoribosylaminoimidazolecarboxamide formyltransferase / IMP cyclohydrolase: purH (U0037_03045).
IMP <=> Xanthosine 5'-phosphate. IMP + NAD+ + H2O <=> Xanthosine 5'-phosphate + NADH + H+ (R01130, EC 1.1.1.205). Catalysed by IMP dehydrogenase: guaB (U0037_25250).
Xanthosine 5'-phosphate <=> Xanthosine. Xanthosine 5'-phosphate + H2O <=> Xanthosine + Orthophosphate (R02719, EC 3.1.3.5). Catalysed by 5'/3'-nucleotidase: surE (U0037_06485).
Sulfate <=> Adenylyl sulfate. ATP + Sulfate <=> Diphosphate + Adenylyl sulfate (R00529, EC 2.7.7.4). Catalysed by bifunctional enzyme CysN/CysC: cysN (U0037_03825); sulfate adenylyltransferase subunit 2: cysD (U0037_03820).
N-Acetylornithine <=> L-Ornithine. N-Acetylornithine + H2O <=> Acetate + L-Ornithine (R00669, EC 3.5.1.16). Catalysed by acetylornithine deacetylase: argE (U0037_20190), argE (U0037_21410), argE (U0037_29455).
Ethanol <=> Acetaldehyde. Ethanol + NADP+ <=> Acetaldehyde + NADPH + H+ (R00746, EC 1.1.1.2). Catalysed by alcohol dehydrogenase (NADP+): U0037_23440.
Ethanol <=> Acetaldehyde. Ethanol + NAD+ <=> Acetaldehyde + NADH + H+ (R00754, EC 1.1.1.1). Catalysed by alcohol dehydrogenase: U0037_20560.
5-Phosphoribosylamine <=> 5-Phospho-alpha-D-ribose 1-diphosphate. 5-Phosphoribosylamine + Diphosphate + L-Glutamate <=> L-Glutamine + 5-Phospho-alpha-D-ribose 1-diphosphate + H2O (R01072, EC 2.4.2.14). Catalysed by amidophosphoribosyltransferase: purF (U0037_20965).
L-Leucine <=> 4-Methyl-2-oxopentanoate. L-Leucine + H2O + NAD+ <=> 4-Methyl-2-oxopentanoate + Ammonia + NADH + H+ (R01088, EC 1.4.1.9). Catalysed by leucine dehydrogenase: U0037_05175.
Butanoyl-CoA <=> Crotonoyl-CoA. Butanoyl-CoA + NAD+ <=> Crotonoyl-CoA + NADH + H+ (R01171, EC 1.3.1.44). Catalysed by enoyl-[acyl-carrier protein] reductase / trans-2-enoyl-CoA reductase (NAD+): fabV (U0037_08095).
Butanoyl-CoA <=> Crotonoyl-CoA. Butanoyl-CoA + FAD <=> FADH2 + Crotonoyl-CoA (R01175, EC 1.3.3.6). Catalysed by acyl-CoA oxidase: U0037_15980.
beta-D-Glucose <=> beta-D-Glucose 6-phosphate. ATP + beta-D-Glucose <=> ADP + beta-D-Glucose 6-phosphate (R01600, EC 2.7.1.2). Catalysed by glucokinase: U0037_24840.
alpha-D-Glucose <=> alpha-D-Glucose 6-phosphate. ATP + alpha-D-Glucose <=> ADP + alpha-D-Glucose 6-phosphate (R01786, EC 2.7.1.2). Catalysed by glucokinase: U0037_24840.
(S)-3-Hydroxybutanoyl-CoA <=> Acetoacetyl-CoA. (S)-3-Hydroxybutanoyl-CoA + NAD+ <=> Acetoacetyl-CoA + NADH + H+ (R01975, EC 1.1.1.35). Catalysed by 3-hydroxyacyl-CoA dehydrogenase / enoyl-CoA hydratase / 3-hydroxybutyryl-CoA epimerase / enoyl-CoA isomerase: fadB (U0037_07750).
Prunasin <=> Mandelonitrile. Prunasin + H2O <=> Mandelonitrile + D-Glucose (R02558, EC 3.2.1.21). Catalysed by beta-glucosidase: bglX.
Prunasin <=> Amygdalin. Prunasin + D-Glucose <=> Amygdalin + H2O (R02985, EC 3.2.1.21). Catalysed by beta-glucosidase: bglX.
(S)-3-Hydroxybutanoyl-CoA <=> Crotonoyl-CoA. (S)-3-Hydroxybutanoyl-CoA <=> Crotonoyl-CoA + H2O (R03026, EC 4.2.1.17). Catalysed by 3-hydroxyacyl-CoA dehydrogenase / enoyl-CoA hydratase / 3-hydroxybutyryl-CoA epimerase / enoyl-CoA isomerase: fadB.
5-Phosphoribosylamine <=> 5'-Phosphoribosylglycinamide. ATP + 5-Phosphoribosylamine + Glycine <=> ADP + Orthophosphate + 5'-Phosphoribosylglycinamide (R04144, EC 6.3.4.13). Catalysed by phosphoribosylamine---glycine ligase: purD (U0037_03040).
5'-Phosphoribosylglycinamide <=> 5'-Phosphoribosyl-N-formylglycinamide. 10-Formyltetrahydrofolate + 5'-Phosphoribosylglycinamide <=> Tetrahydrofolate + 5'-Phosphoribosyl-N-formylglycinamide (R04325, EC 2.1.2.2). Catalysed by phosphoribosylglycinamide formyltransferase 1: purN (U0037_22565).
5'-Phosphoribosyl-N-formylglycinamide <=> 2-(Formamido)-N1-(5'-phosphoribosyl)acetamidine. ATP + 5'-Phosphoribosyl-N-formylglycinamide + L-Glutamine + H2O <=> ADP + Orthophosphate + 2-(Formamido)-N1-(5'-phosphoribosyl)acetamidine + L-Glutamate (R04463, EC 6.3.5.3). Catalysed by phosphoribosylformylglycinamidine synthase: purL (U0037_25200).
2-(Formamido)-N1-(5'-phosphoribosyl)acetamidine <=> Aminoimidazole ribotide. ATP + 2-(Formamido)-N1-(5'-phosphoribosyl)acetamidine <=> ADP + Orthophosphate + Aminoimidazole ribotide (R04208, EC 6.3.3.1). Catalysed by phosphoribosylformylglycinamidine cyclo-ligase: purM (U0037_22560).
5-Carboxyamino-1-(5-phospho-D-ribosyl)imidazole <=> 1-(5-Phospho-D-ribosyl)-5-amino-4-imidazolecarboxylate (R07405, EC 5.4.99.18). Catalysed by 5-(carboxyamino)imidazole ribonucleotide mutase: purE (U0037_30410).
1-(5-Phospho-D-ribosyl)-5-amino-4-imidazolecarboxylate <=> 1-(5'-Phosphoribosyl)-5-amino-4-(N-succinocarboxamide)-imidazole. ATP + 1-(5-Phospho-D-ribosyl)-5-amino-4-imidazolecarboxylate + L-Aspartate <=> ADP + Orthophosphate + 1-(5'-Phosphoribosyl)-5-amino-4-(N-succinocarboxamide)-imidazole (R04591, EC 6.3.2.6). Catalysed by phosphoribosylaminoimidazole-succinocarboxamide synthase: purC (U0037_07380).
1-(5'-Phosphoribosyl)-5-amino-4-(N-succinocarboxamide)-imidazole <=> 1-(5'-Phosphoribosyl)-5-amino-4-imidazolecarboxamide. 1-(5'-Phosphoribosyl)-5-amino-4-(N-succinocarboxamide)-imidazole <=> Fumarate + 1-(5'-Phosphoribosyl)-5-amino-4-imidazolecarboxamide (R04559, EC 4.3.2.2). Catalysed by adenylosuccinate lyase: purB (U0037_19045).
1-(5'-Phosphoribosyl)-5-amino-4-imidazolecarboxamide <=> 1-(5'-Phosphoribosyl)-5-formamido-4-imidazolecarboxamide. 10-Formyltetrahydrofolate + 1-(5'-Phosphoribosyl)-5-amino-4-imidazolecarboxamide <=> Tetrahydrofolate + 1-(5'-Phosphoribosyl)-5-formamido-4-imidazolecarboxamide (R04560, EC 2.1.2.3). Catalysed by phosphoribosylaminoimidazolecarboxamide formyltransferase / IMP cyclohydrolase: purH.
5'-Phosphoribosylglycinamide <=> 5'-Phosphoribosyl-N-formylglycinamide. Formate + ATP + 5'-Phosphoribosylglycinamide <=> ADP + Orthophosphate + 5'-Phosphoribosyl-N-formylglycinamide (R06974, EC 6.3.1.21). Catalysed by phosphoribosylglycinamide formyltransferase 2: purT (U0037_25120).
(2S,3S)-3-Hydroxy-2-methylbutanoyl-CoA <=> 2-Methylacetoacetyl-CoA. (2S,3S)-3-Hydroxy-2-methylbutanoyl-CoA + NAD+ <=> 2-Methylacetoacetyl-CoA + NADH + H+ (R04203, EC 1.1.1.35). Catalysed by 3-hydroxyacyl-CoA dehydrogenase / enoyl-CoA hydratase / 3-hydroxybutyryl-CoA epimerase / enoyl-CoA isomerase: fadB.
(2S,3S)-3-Hydroxy-2-methylbutanoyl-CoA <=> 2-Methylbut-2-enoyl-CoA. (2S,3S)-3-Hydroxy-2-methylbutanoyl-CoA <=> 2-Methylbut-2-enoyl-CoA + H2O (R04204, EC 4.2.1.17). Catalysed by 3-hydroxyacyl-CoA dehydrogenase / enoyl-CoA hydratase / 3-hydroxybutyryl-CoA epimerase / enoyl-CoA isomerase: fadB.
2-Octaprenyl-6-methoxy-1,4-benzoquinone <=> 2-Octaprenyl-3-methyl-6-methoxy-1,4-benzoquinone. 2-Octaprenyl-6-methoxy-1,4-benzoquinone + S-Adenosyl-L-methionine <=> 2-Octaprenyl-3-methyl-6-methoxy-1,4-benzoquinone + S-Adenosyl-L-homocysteine (R04990). Catalysed by demethylmenaquinone methyltransferase / 2-methoxy-6-polyprenyl-1,4-benzoquinol methylase: ubiE.
2-Octaprenyl-3-methyl-5-hydroxy-6-methoxy-1,4-benzoquinone <=> Ubiquinone-8. 2-Octaprenyl-3-methyl-5-hydroxy-6-methoxy-1,4-benzoquinone + S-Adenosyl-L-methionine <=> Ubiquinone-8 + S-Adenosyl-L-homocysteine (R05614, EC 2.1.1.64). Catalysed by 2-polyprenyl-6-hydroxyphenyl methylase / 3-demethylubiquinone-9 3-methyltransferase: ubiG.
Tabtoxinine-beta-lactam <=> N1-Acetyl-tabtoxinine-beta-lactam. Acetyl-CoA + Tabtoxinine-beta-lactam <=> CoA + N1-Acetyl-tabtoxinine-beta-lactam (R10893, EC 2.3.1.-). Catalysed by acetyltransferase: U0037_02895.
UDP-glucose <=> D-Glucose 1-phosphate. UTP + D-Glucose 1-phosphate <=> Diphosphate + UDP-glucose (R00289, EC 2.7.7.9). Catalysed by UTP--glucose-1-phosphate uridylyltransferase: galU (U0037_14940).
(S)-3-Methyl-2-oxopentanoic acid + Enzyme N6-(lipoyl)lysine <=> [Dihydrolipoyllysine-residue (2-methylpropanoyl)transferase] S-(2-methylbutanoyl)dihydrolipoyllysine + CO2 (R04225, EC 1.2.4.4). Catalysed by 2-oxoisovalerate dehydrogenase E1 component subunit alpha: U0037_19810.
Enzyme N6-(dihydrolipoyl)lysine + NAD+ <=> Enzyme N6-(lipoyl)lysine + NADH + H+ (R07618, EC 1.8.1.4). Catalysed by dihydrolipoyl dehydrogenase: lpdA.

## Other genes on the map
glpE (U0037_28055): thiosulfate sulfurtransferase [K02439; EC 2.8.1.1]
plsX (U0037_23570): phosphate acyltransferase [K03621; EC 2.3.1.274]

## Modules complete in this genome
Valine/isoleucine biosynthesis, pyruvate => valine / 2-oxobutanoate => isoleucine (M00019)
Cysteine biosynthesis, serine => cysteine (M00021)
Shikimate pathway, phosphoenolpyruvate + erythrose-4P => chorismate (M00022)
Tryptophan biosynthesis, chorismate => tryptophan (M00023)
Phenylalanine biosynthesis, chorismate => phenylpyruvate => phenylalanine (M00024)
Riboflavin biosynthesis, plants and bacteria, GTP => riboflavin/FMN/FAD (M00125)
Histidine biosynthesis, PRPP => histidine (M00026)
Ubiquinone biosynthesis, prokaryotes, chorismate (+ polyprenyl-PP) => ubiquinol (M00117)
Heme biosynthesis, plants and bacteria, glutamate => heme (M00121)
Leucine biosynthesis, 2-oxoisovalerate => 2-oxoisocaproate (M00432)
dTDP-L-Rha biosynthesis, Glc-1P => dTDP-L-Rha (M00793)
